Cardiolipin Biosynthesis CL(i-13:0/i-12:0/a-25:0/i-18:0)[rac] (SMP0554925)

Organism: Bos taurus
Category: Metabolite Pathway / Metabolic
Propagated by homology from SMP0376740

Reactions among these elements:
1. Dihydroxyacetone phosphate + NADH => Glycerol 3-phosphate + NAD; enzyme: Glycerol-3-phosphate dehydrogenase [NAD(+)], cytoplasmic (GPD1)
2. Isotridecanoyl-CoA + Glycerol 3-phosphate => Coenzyme A + LysoPA(i-13:0/0:0); enzyme: Glycerol-3-phosphate acyltransferase
3. LysoPA(i-13:0/0:0) + Isododecanoyl-CoA => PA(i-13:0/i-12:0) + Coenzyme A; enzyme: 1-Acyl-sn-glycerol-3-phosphate acyltransferase epsilon
4. Cytidine triphosphate + PA(i-13:0/i-12:0) => Pyrophosphate + CDP-DG(i-13:0/i-12:0); enzyme: Phosphatidate cytidylyltransferase 2
5. CDP-DG(i-13:0/i-12:0) + Glycerol 3-phosphate => PGP(i-13:0/i-12:0) + Cytidine monophosphate; enzyme: CDP-diacylglycerol--glycerol-3-phosphate 3-phosphatidyltransferase, mitochondrial

Proteins:
Glycerol-3-phosphate dehydrogenase [NAD(+)], cytoplasmic (GPD1, Q5EA88); Glycerol-3-phosphate dehydrogenase [NAD(+)], cytoplasmic (GPD1, Q2HJE6); Phosphatidate cytidylyltransferase 2 (CDS2, A0JNC1); CDP-diacylglycerol--glycerol-3-phosphate 3-phosphatidyltransferase, mitochondrial (PGS1, Q2KJ28); Glycerol-3-phosphate acyltransferase; 1-Acyl-sn-glycerol-3-phosphate acyltransferase epsilon; Phosphatidylglycerophosphatase and protein-tyrosine phosphatase 1; Cardiolipin synthase

Genes in the diagram:
GPAM, AGPAT4, PTPMT1, CRLS1

Metabolites:
CDP-DG(a-25:0/i-18:0); CDP-DG(i-13:0/i-12:0); Coenzyme A; Cytidine monophosphate; Cytidine triphosphate; Dihydroxyacetone phosphate; Glycerol 3-phosphate; Hydrogen Ion; Isododecanoyl-CoA; Isotridecanoyl-CoA; LysoPA(i-13:0/0:0); NAD; NADH; PA(i-13:0/i-12:0); PG(16:0/16:0); PGP(i-13:0/i-12:0); Phosphate; Pyrophosphate; Water

Description:
Cardiolipin (CL) is an important component of the inner mitochondrial membrane where it constitutes about 20% of the total lipid composition. It is essential for the optimal function of numerous enzymes that are involved in mitochondrial energy metabolism (Wikipedia). Cardiolipin biosynthesis occurs mainly in the mitochondria, but there also exists an alternative synthesis route for CDP-diacylglycerol that takes place in the endoplasmic reticulum. This second route may supplement this pathway. All membrane-localized enzymes are coloured dark green in the image. First, dihydroxyacetone phosphate (or glycerone phosphate) from glycolysis is used by the cytosolic enzyme glycerol-3-phosphate dehydrogenase [NAD(+)] to synthesize sn-glycerol 3-phosphate. Second, the mitochondrial outer membrane enzyme glycerol-3-phosphate acyltransferase esterifies an acyl-group to the sn-1 position of sn-glycerol 3-phosphate to form 1-acyl-sn-glycerol 3-phosphate (lysophosphatidic acid or LPA). Third, the enzyme 1-acyl-sn-glycerol-3-phosphate acyltransferase converts LPA into phosphatidic acid (PA or 1,2-diacyl-sn-glycerol 3-phosphate) by esterifying an acyl-group to the sn-2 position of the glycerol backbone. PA is then transferred to the inner mitochondrial membrane to continue cardiolipin synthesis. Fourth, magnesium-dependent phosphatidate cytidylyltransferase catalyzes the conversion of PA into CDP-diacylglycerol. Fifth, CDP-diacylglycerol--glycerol-3-phosphate 3-phosphatidyltransferase synthesizes phosphatidylglycerophosphate (PGP). Sixth, phosphatidylglycerophosphatase and protein-tyrosine phosphatase dephosphorylates PGP to form phosphatidylglycerol (PG). Last, cardiolipin synthase catalyzes the synthesis of cardiolipin by transferring a phosphatidyl group from a second CDP-diacylglycerol to PG. It requires a divalent metal cation cofactor.

References:
PMID 16305752, PMID 16276094, PMID 19393038